One subsystem of AGORA2 Enterococcus faecalis ATCC 27275, a genome-scale metabolic model of Enterococcus faecalis ATCC 27275, version 2.01: 18 reactions and 2 genes.

- L-alanyl-L-aspartate + H2O ⇌ L-alanine + L-aspartate in the cytosol. Hydrolysis of L-alanyl-L-aspartate (EC 3.4.11.23), encoded by UO9_RS13425 or UO9_RS08020.
- L-alanyl-L-glutamine + H2O ⇌ L-alanine + L-glutamine in the cytosol. Hydrolysis of L-alanyl-L-glutamine (EC 3.4.11.23), encoded by UO9_RS13425 or UO9_RS08020.
- L-alanyl-L-glutamate + H2O ⇌ L-alanine + L-glutamate in the cytosol. Hydrolysis of L-alanyl-L-glutamate (EC 3.4.11.23), encoded by UO9_RS13425 or UO9_RS08020.
- L-alanylglycine + H2O ⇌ L-alanine + Glycine in the cytosol. Hydrolysis of L-alanylglycine (EC 3.4.11.23), encoded by UO9_RS13425 or UO9_RS08020.
- L-alanyl-L-histidine + H2O ⇌ L-alanine + L-histidine in the cytosol. Hydrolysis of L-alanyl-L-histidine (EC 3.4.11.23), encoded by UO9_RS13425 or UO9_RS08020.
- L-alanyl-L-leucine + H2O ⇌ L-alanine + L-leucine in the cytosol. Hydrolysis of L-alanyl-L-leucine (EC 3.4.11.23), encoded by UO9_RS13425 or UO9_RS08020.
- L-alanyl-L-threonine + H2O ⇌ L-alanine + L-threonine in the cytosol. Hydrolysis of L-alanyl-L-threonine (EC 3.4.11.23), encoded by UO9_RS13425 or UO9_RS08020.
- H2O + L-methionyl-L-alanine ⇌ L-alanine + L-methionine in the cytosol. Hydrolysis of L-methionyl-L-alanine (EC 3.4.11.23), encoded by UO9_RS13425 or UO9_RS08020.
- Glycyl-L-methionine + H2O ⇌ Glycine + L-methionine in the cytosol. Hydrolysis of Glycyl-L-methionine (EC 3.4.11.23), encoded by UO9_RS13425 or UO9_RS08020.
- Glycyl-L-asparagine + H2O ⇌ L-asparagine + Glycine in the cytosol. Hydrolysis of Glycyl-L-asparagine (EC 3.4.11.23), encoded by UO9_RS13425 or UO9_RS08020.
- Glycyl-L-aspartate + H2O ⇌ L-aspartate + Glycine in the cytosol. Hydrolysis of Glycyl-L-aspartate (EC 3.4.11.23), encoded by UO9_RS13425 or UO9_RS08020.
- Glycyl-L-glutamine + H2O ⇌ L-glutamine + Glycine in the cytosol. Hydrolysis of Glycyl-L-glutamine (EC 3.4.11.23), encoded by UO9_RS13425 or UO9_RS08020.
- Glycyl-L-glutamate + H2O ⇌ L-glutamate + Glycine in the cytosol. Hydrolysis of Glycyl-L-glutamate (EC 3.4.11.23), encoded by UO9_RS13425 or UO9_RS08020.
- Glycylleucine + H2O ⇌ Glycine + L-leucine in the cytosol. Hydrolysis of Glycylleucine (EC 3.4.11.2), encoded by UO9_RS13425 or UO9_RS08020.
- Glycylphenylalanine + H2O ⇌ Glycine + L-phenylalanine in the cytosol. Hydrolysis of Glycylphenylalanine (EC 3.4.11.2), encoded by UO9_RS13425 or UO9_RS08020.
- Glycylproline + H2O ⇌ Glycine + L-proline in the cytosol. Hydrolysis of Prolylglycine (EC 3.4.13.18), encoded by UO9_RS13425 or UO9_RS08020.
- Glycyl-L-tyrosine + H2O ⇌ Glycine + L-tyrosine in the cytosol. Hydrolysis of Glycyl-L-tyrosine (EC 3.4.11.23), encoded by UO9_RS13425 or UO9_RS08020.
- Gly-Cys + H2O → L-cysteine + Glycine in the cytosol. Gly-Cys aminopeptidase, encoded by UO9_RS13425 or UO9_RS08020.

Genes: UO9_RS13425, UO9_RS08020

Subsystem: Peptide metabolism